# Pentose and glucuronate interconversions - Chryseobacterium sp. 6424
KEGG pathway chrz00040
Organism: Chryseobacterium sp. 6424 (Prokaryotes > Bacteria > Bacteroidota > Chryseobacterium)
Projected from a reference pathway through KEGG orthologs, so not all of it need apply to this organism.
Class: Metabolism > Carbohydrate metabolism

Reactions
* UDP-glucose <=> UDP-glucuronate. UDP-glucose + H2O + 2 NAD+ <=> UDP-glucuronate + 2 NADH + 2 H+ (R00286, EC 1.1.1.22). Catalysed by UDPglucose 6-dehydrogenase: CO230_10780.
* D-Ribulose 5-phosphate <=> D-Xylulose 5-phosphate (R01529, EC 5.1.3.1). Catalysed by ribulose-phosphate 3-epimerase: CO230_06305.
